# Ribosome biogenesis in eukaryotes - Enterobacter cloacae subsp. dissolvens SDM
KEGG pathway enl03008
Organism: Enterobacter cloacae subsp. dissolvens SDM (Prokaryotes > Bacteria > Enterobacteria > Enterobacter)
Projected from a reference pathway through KEGG orthologs, so not all of it need apply to this organism.
Only part of this genome's gene assignments is listed here.
Class: Genetic Information Processing > Translation

Ribosomes are the cellular factories responsible for making proteins. In eukaryotes, ribosome biogenesis involves the production and correct assembly of four rRNAs and about 80 ribosomal proteins. It requires hundreds of factors not present in the mature particle. In the absence of these proteins, ribosome biogenesis is stalled and cell growth is terminated even under optimal growth conditions. The primary pre-rRNA transcript is assembled into the 90S pre-ribosome, which contains both 40S and 60S assembly factors. Within this complex, the pre-rRNA is cleaved. pre-60S ribosomes are subjected to several sequential processing steps in the nucleoplasm involving numerous assembly intermediates before it is exported to the cytoplasm and matured into the 60S ribosomal subunit. The pre-40S ribosome is matured to the small ribosomal subunit in the cytoplasm by cleavage.

## Genes
rnc (A3UG_17090): ribonuclease III [K03685; EC 3.1.26.3]
